# Cardiolipin Biosynthesis CL(i-13:0/i-19:0/i-14:0/i-22:0) (SMP0059339, PW060278)

Organism: Homo sapiens
Category: Metabolite Pathway / Disease

## Reactions and transport
1. NADH + Dihydroxyacetone phosphate + Hydrogen Ion => NAD + Glycerol 3-phosphate; catalyst: Glycerol-3-phosphate dehydrogenase [NAD(+)], cytoplasmic (GPD1)
2. Isotridecanoyl-CoA + Glycerol 3-phosphate => Coenzyme A + LPA(i-13:0/0:0); catalyst: Glycerol-3-phosphate acyltransferase 1, mitochondrial (GPAM)
3. LPA(i-13:0/0:0) + Isononadecanoyl-CoA => Coenzyme A + PA(i-13:0/i-19:0); catalyst: 1-acyl-sn-glycerol-3-phosphate acyltransferase epsilon (AGPAT5)
4. Cytidine triphosphate + PA(i-13:0/i-19:0) => CDP-DG(i-13:0/i-19:0) + Pyrophosphate; catalyst: Phosphatidate cytidylyltransferase 2 (CDS2); EC 2.7.7.41
5. CDP-DG(i-13:0/i-19:0) + Glycerol 3-phosphate => PGP(i-13:0/i-19:0) + Cytidine monophosphate; catalyst: CDP-diacylglycerol--glycerol-3-phosphate 3-phosphatidyltransferase, mitochondrial (PGS1); EC 2.7.8.5
6. PGP(i-13:0/i-19:0) + Water => PG(i-13:0/i-19:0) + Phosphate; catalyst: Phosphatidylglycerophosphatase and protein-tyrosine phosphatase 1 (PTPMT1)
7. PG(i-13:0/i-19:0) + CDP-DG(i-14:0/i-22:0) => Cytidine monophosphate + CL(i-13:0/i-19:0/i-14:0/i-22:0); catalyst: Cardiolipin synthase (CRLS1)

## Linked pathways
Glycolysis via Dihydroxyacetone phosphate

## Proteins
Phosphatidate cytidylyltransferase 2 (CDS2, O95674); Cardiolipin synthase (CRLS1, Q9UJA2); CDP-diacylglycerol--glycerol-3-phosphate 3-phosphatidyltransferase, mitochondrial (PGS1, Q32NB8); Glycerol-3-phosphate acyltransferase 1, mitochondrial (GPAM, Q9HCL2); Glycerol-3-phosphate dehydrogenase [NAD(+)], cytoplasmic (GPD1, P21695); Phosphatidylglycerophosphatase and protein-tyrosine phosphatase 1 (PTPMT1, Q8WUK0); 1-acyl-sn-glycerol-3-phosphate acyltransferase epsilon (AGPAT5, Q9NUQ2)

## Metabolites
CDP-DG(i-13:0/i-19:0); CDP-DG(i-14:0/i-22:0); CL(i-13:0/i-19:0/i-14:0/i-22:0); Coenzyme A; Cytidine monophosphate; Cytidine triphosphate; Dihydroxyacetone phosphate; Glycerol 3-phosphate; Hydrogen Ion; Isononadecanoyl-CoA; Isotridecanoyl-CoA; LPA(i-13:0/0:0); NAD; NADH; PA(i-13:0/i-19:0); PG(i-13:0/i-19:0); PGP(i-13:0/i-19:0); Phosphate; Pyrophosphate; Water

## Description
Cardiolipin (CL) is an important component of the inner mitochondrial membrane where it constitutes about 20% of the total lipid composition. It is essential for the optimal function of numerous enzymes that are involved in mitochondrial energy metabolism. (Wikipedia) Cardiolipin biosynthesis occurs mainly in the mitochondria, but there also exists an alternative synthesis route for CDP-diacylglycerol that takes place in the endoplasmic reticulum. This second route may supplement this pathway. All membrane-localized enzymes are coloured dark green in the image. First, dihydroxyacetone phosphate (or glycerone phosphate) from glycolysis is used by the cytosolic enzyme glycerol-3-phosphate dehydrogenase [NAD(+)] to synthesize sn-glycerol 3-phosphate. Second, the mitochondrial outer membrane enzyme glycerol-3-phosphate acyltransferase esterifies an acyl-group to the sn-1 position of sn-glycerol 3-phosphate to form 1-acyl-sn-glycerol 3-phosphate (lysophosphatidic acid or LPA). Third, the enzyme 1-acyl-sn-glycerol-3-phosphate acyltransferase converts LPA into phosphatidic acid (PA or 1,2-diacyl-sn-glycerol 3-phosphate) by esterifying an acyl-group to the sn-2 position of the glycerol backbone. PA is then transferred to the inner mitochondrial membrane to continue cardiolipin synthesis. Fourth, magnesium-dependent phosphatidate cytidylyltransferase catalyzes the conversion of PA into CDP-diacylglycerol. Fifth, CDP-diacylglycerol--glycerol-3-phosphate 3-phosphatidyltransferase synthesizes phosphatidylglycerophosphate (PGP). Sixth, phosphatidylglycerophosphatase and protein-tyrosine phosphatase dephosphorylates PGP to form phosphatidylglycerol (PG). Last, cardiolipin synthase catalyzes the synthesis of cardiolipin by transferring a phosphatidyl group from a second CDP-diacylglycerol to PG. It requires a divalent metal cation cofactor. Newly synthesized cardiolipins undergo remodeling, a process carried out by the enzyme tafazzin. A mutated tafazzin gene disrupts this post-synthetic remodeling and causes Barth syndrome (BTHS), an X-linked human disease (PMID: 16973164). BTHS patients seem to lack acyl specificity and consequently, many potential cardiolipin species can exist (PMID: 16226238).

## References
PMID 16678169, PMID 21173190, PMID 22409430, PMID 18238778, PMID 16460752, PMID 24549054, PMID 7772607, PMID 14702039, PMID 17974005